One subsystem of AGORA2 Lactobacillus ruminis DSM 20403 NBRC 102161, a genome-scale metabolic model of Lactobacillus ruminis DSM 20403 NBRC 102161, version 2.01: 6 reactions and 5 genes.
Reactions are grouped by the subsystem they have in other AGORA2 strains.

reaction | equation | compartment | EC | gene rule | PMID
b-galactosidase | Water + Lactose => D-Galactose + D-glucose | cytoplasm | 3.2.1.23 | LRU01S_RS07405 | -
Galactokinase | ATP + D-Galactose => ADP + D-galactopyranose 1-phosphate + proton | cytoplasm | 2.7.1.6 | LRU01S_RS04410 | -
Galactose-1-Phosphate Uridylyltransferase | D-galactopyranose 1-phosphate + proton + UTP <=> Diphosphate + UDP-D-galactose(2-) | cytoplasm | 2.7.7.10, 2.7.7.64 | LRU01S_RS04405 | -
UDPglucose 4-Epimerase | UDPglucose <=> UDP-D-galactose(2-) | cytoplasm | 5.1.3.2 | LRU01S_RS09150 | -
UDPglucose-Hexose-1-Phosphate Uridylyltransferase | D-galactopyranose 1-phosphate + UDPglucose <=> D-Glucose 1-phosphate + UDP-D-galactose(2-) | cytoplasm | 2.7.7.12 | - | -
UTP-Glucose-1-Phosphate Uridylyltransferase | D-Glucose 1-phosphate + proton + UTP <=> Diphosphate + UDPglucose | cytoplasm | 2.7.7.9 | LRU01S_RS08610 | -

Subsystem: Galactose metabolism